Transport [m, mm] in Saccharomyces cerevisiae S288C
Subsystem of Model Exported from COBRA Toolbox (hongzhonglu/yeast_GEM_multi_omics_analysis), a genome-scale metabolic model of Saccharomyces cerevisiae S288C. It holds 6 reactions and 3 genes.

reaction | equation | compartment | EC | gene rule | PMID
r_3957: H+ transport, mitochondrion-mitochondrial membrane | H+ (s_0799) ⇌ H+ (s_3094) | cytoplasm | - | - | -
r_3958: glycerol 3-phosphate transport, mitochondrion-mitochondrial membrane | glycerol 3-phosphate (s_0770) ⇌ glycerol 3-phosphate (s_3218) | cytoplasm | - | - | -
r_3959: CMP transport, mitochondrion-mitochondrial membrane | CMP (s_0528) ⇌ CMP (s_3219) | cytoplasm | - | RIM2 [YBR192W] | -
r_3960: CTP transport, mitochondrion-mitochondrial membrane | CTP (s_0541) ⇌ CTP (s_3093) | cytoplasm | - | RIM2 [YBR192W] | -
r_3961: phosphate transport, mitochondrion-mitochondrial membrane | phosphate (s_1326) ⇌ phosphate (s_3228) | cytoplasm | - | PIC2 [YER053C] or MIR1 [YJR077C] | -
r_3962: diphosphate transport, mitochondrion-mitochondrial membrane | diphosphate (s_0636) ⇌ diphosphate (s_3095) | cytoplasm | - | - | -